AAA044D11 (celawson87/reverseEcology): Citrate cycle (TCA cycle)
Organism: an organism or community that the file does not name
6 reactions and 5 genes.
The model file names no subsystems; reactions are grouped by the subsystem or pathway that their identifiers have in BiGG, VMH, KEGG or MetaCyc, so a group may be only a fragment of its pathway.

reaction | equation | compartment | EC | gene rule | PMID
Isocitrate:NADP+ oxidoreductase (decarboxylating) | NADP + Isocitrate <=> H+ + Oxalosuccinate + NADPH | cytosol | 1.1.1.42 | AAA044D11_CDS_1197 | -
Oxalosuccinate:NADP+ oxidoreductase (decarboxylating) | H+ + Oxalosuccinate => 2-Oxoglutarate + CO2 | cytosol | 1.1.1.42, 4.1.1.- | AAA044D11_CDS_1197 | -
(S)-malate:NAD+ oxidoreductase | L-Malate + NAD <=> H+ + NADH + Oxaloacetate | cytosol | 1.1.1.299, 1.1.1.37 | AAA044D11_CDS_1198 | -
isocitrate hydro-lyase | Isocitrate <=> H2O + cis-Aconitate | cytosol | 4.2.1.3 | unknown gene and AAA044D11_CDS_1493 | -
citrate hydro-lyase | Citrate <=> H2O + cis-Aconitate | cytosol | 4.2.1.3, 4.2.1.4 | unknown gene and AAA044D11_CDS_1493 | -
Succinate:CoA ligase (ADP-forming) | Succinate + CoA + ATP <=> ADP + Succinyl-CoA + Phosphate | cytosol | 6.2.1.5 | AAA044D11_CDS_1205 and AAA044D11_CDS_1204 | -